One subsystem of Model Exported from COBRA Toolbox (emilpaulitz/PCM), a genome-scale metabolic model of an organism or community that the file does not name: 20 reactions and 38 genes.

1. N6-(1,2-dicarboxyethyl)AMP AMP-lyase (fumarate-forming), EC 4.3.2.2
   adenylo-succinate → Adenosine 5-monophosphate + Fumarate  (chloroplast)
   Genes: ATBur_0_1G41210 or ATBur_0_4G25830
   Rhea 16853, 16854; KEGG R01083; MetaNetX MNXR190613

2. 2-(Nomega-L-arginino)succinate arginine-lyase (fumarate-forming), EC 4.3.2.1
   N-(L-Arginino)succinate ⇌ L-Arginine + 2 H+, proton + Fumarate  (chloroplast)
   Genes: ATBur_0_5G19250
   Rhea 24020, 24021; KEGG R01086; MetaNetX MNXR138059

3. L-glutamate:NAD+ oxidoreductase (transaminating), EC 1.4.1.14
   NADH + alpha-Ketoglutarate, 2-Oxoglutarate + Glutamine + H+, proton → NAD+ + 2 Glutamate  (chloroplast)
   Genes: ATBur_0_5G52300
   Rhea 13753, 13754; KEGG R00093; MetaNetX MNXR100289

4. L-Aspartate:2-oxoglutarate aminotransferase, EC 2.6.1.1
   alpha-Ketoglutarate, 2-Oxoglutarate + Aspartate ⇌ Glutamate + Oxaloacetate  (chloroplast)
   Genes: ATBur_0_2G21850 or ATBur_0_4G39080
   Rhea 21824, 21825; KEGG R00355; MetaNetX MNXR192556

5. 5-phosphoribosylamine:diphosphate phospho-alpha-D-ribosyltransferase (glutamate-amidating), EC 2.4.2.14
   Diphosphate, Pyrophosphate + Glutamate + 5-phospho-beta-D-ribosylaminium ⇌ H2O, water + Glutamine + 5-Phosphoribosyl 1-pyrophosphate  (chloroplast)
   Genes: ATBur_0_2G16500 or ATBur_0_4G41980 or ATBur_0_4G46020
   Rhea 14905, 14906; KEGG R01072; MetaNetX MNXR188137

6. L-glutamine amidohydrolase, EC 1.4.7.1, 2.6.1.85, 6.3.4.2, 6.3.5.5
   H2O, water + Glutamine → Ammonia + Glutamate  (chloroplast)
   Genes: ATBur_0_2G27980 or ATBur_0_2G39900 or ATBur_0_5G13080 or ATBur_0_5G52300
   Rhea 15889, 15890; KEGG R00256; MetaNetX MNXR100030

7. L-glutamate:NADP+ oxidoreductase (deaminating), EC 1.4.1.13, 1.4.1.3, 1.4.1.4
   H2O, water + NADP+ + Glutamate ⇌ NADPH + Ammonia + alpha-Ketoglutarate, 2-Oxoglutarate + H+, proton  (chloroplast)
   Genes: P28998
   Rhea 11612, 11613; KEGG R00248; MetaNetX MNXR100086
   Note: Imported from aragem model, gpr from Uniprot

8. L-glutamate:NADP+ oxidoreductase (transaminating), EC 1.4.1.13
   NADPH + alpha-Ketoglutarate, 2-Oxoglutarate + Glutamine + H+, proton → NADP+ + 2 Glutamate  (chloroplast)
   Genes: ATBur_0_5G52300
   Rhea 15501, 15502; KEGG R00114; MetaNetX MNXR100291

9. L-glutamate:NAD+ oxidoreductase (deaminating), EC 1.4.1.14, 1.4.1.2, 1.4.1.3
   H2O, water + NAD+ + Glutamate ⇌ NADH + Ammonia + alpha-Ketoglutarate, 2-Oxoglutarate + H+, proton  (chloroplast)
   Genes: At5g53460
   Rhea 15133, 15134; KEGG R00243; MetaNetX MNXR144972
   Note: Imported from aragem model, gpr from Uniprot

10. 4-aminobutanoate:2-oxoglutarate aminotransferase, EC 2.6.1.19
   alpha-Ketoglutarate, 2-Oxoglutarate + H+, proton + 4-Aminobutanoate ⇌ Glutamate + Succinate semialdehyde  (chloroplast)
   Genes: Potri.016G018500 or Potri.006G020900
   Rhea 23352, 23353; KEGG R01648; MetaNetX MNXR95186
   Note: Evidence and GPR from Uniprot or BRENDA

11. L-glutamate 1-carboxy-lyase (4-aminobutanoate-forming), EC 4.1.1.15
   Glutamate + H+, proton → CO2, carbon dioxide + 4-Aminobutanoate  (chloroplast)
   Genes: Potri.T059300 or Potri.010G100500 or Potri.T059200 or Potri.008G141100 or Potri.004G075300 or Potri.004G075200 or Potri.012G039000
   Rhea 17785, 17786; KEGG R00261; MetaNetX MNXR95942
   Note: Evidence and GPR from Uniprot or BRENDA

12. carbon-dioxide:ammonia ligase (ADP-forming,carbamate-phosphorylating), EC 6.3.4.16
   H2O, water + 2 Adenosine 5-triphosphate + CO2, carbon dioxide + Ammonia → 2 Adenosine 5-diphosphate + Orthophosphate + 3 H+, proton + Carbamoyl phosphate  (chloroplast)
   Genes: At1g29900
   KEGG R00149; MetaNetX MNXR96884
   Note: Imported from aragem model, gpr from Uniprot

13. succinate-semialdehyde:NAD+ oxidoreductase, EC 1.2.1.16, 1.2.1.24
   H2O, water + NAD+ + Succinate semialdehyde → NADH + H+, proton + Succinate  (chloroplast)
   Genes: Potri.016G102000 or Potri.010G174000 or Potri.008G081900
   Rhea 13217, 13218; KEGG R00713; MetaNetX MNXR104540
   Note: Evidence and GPR from Uniprot or BRENDA

14. L-Aspartic acid:oxygen oxidoreductase (deaminating), EC 1.4.3.16
   H2O, water + O2, oxygen + Aspartate → Ammonia + Hydrogen peroxide + Oxaloacetate  (chloroplast)
   Genes: ATBur_0_5G22650
   Rhea 19025, 19026; KEGG R00357; MetaNetX MNXR154806

15. Asp aminotransferase, EC 2.6.1.12
   Oxaloacetate + L-Alanine ⇌ Pyruvate + Aspartate  (chloroplast)
   Genes: ATBur_0_2G21850 or ATBur_0_4G39080
   Rhea 77347, 77348; KEGG R00400; MetaNetX MNXR96100

16. L-Citrulline:L-aspartate ligase (AMP-forming), EC 6.3.4.5
   Adenosine 5-triphosphate + Aspartate + L-Citrulline → Diphosphate, Pyrophosphate + Adenosine 5-monophosphate + N-(L-Arginino)succinate  (chloroplast)
   Genes: ATBur_0_4G31930
   Rhea 10932, 10933; KEGG R01954; MetaNetX MNXR138060

17. L-aspartate:L-glutamine amido-ligase (AMP-forming), EC 6.3.5.4
   H2O, water + Adenosine 5-triphosphate + Aspartate + Glutamine → Diphosphate, Pyrophosphate + Adenosine 5-monophosphate + Glutamate + H+, proton + L-Asparagine  (chloroplast)
   Rhea 12228, 12229; KEGG R00578; MetaNetX MNXR153021

18. L-asparagine amidohydrolase, EC 3.5.1.1, 3.5.1.38, 3.5.5.4
   H2O, water + L-Asparagine → Ammonia + Aspartate  (chloroplast)
   Genes: Potri.004G199600 or Potri.006G207700 or Potri.009G161001 or Potri.016G074200 or Potri.002G122900 or Potri.014G080600 or Potri.012G063400 or Potri.014G022900
   Rhea 21016, 21017; KEGG R00485; MetaNetX MNXR192440
   Note: Evidence and GPR from Uniprot or BRENDA

19. 2-oxoglutaramate amidohydrolase, EC 3.5.1.111, 3.5.1.3
   H2O, water + 2-Oxoglutaramate → Ammonia + alpha-Ketoglutarate, 2-Oxoglutarate + H+, proton  (chloroplast)
   Genes: At5g12040
   Rhea 32963, 32964; KEGG R00269; MetaNetX MNXR105306
   Note: Imported from aragem model, gpr from Uniprot

20. 2-oxosuccinamate amidohydrolase, EC 3.5.1.3
   H2O, water + 2-Oxosuccinamate → Ammonia + Oxaloacetate + H+, proton  (chloroplast)
   Genes: At5g12040
   Rhea 59412, 59413; KEGG R00348; MetaNetX MNXR106485
   Note: Imported from aragem model, gpr from Uniprot

Genes: ATBur_0_5G52300, ATBur_0_2G27980, ATBur_0_2G39900, ATBur_0_5G13080, ATBur_0_2G21850, ATBur_0_4G39080, ATBur_0_5G22650, ATBur_0_2G16500, ATBur_0_4G41980, ATBur_0_4G46020, ATBur_0_1G41210, ATBur_0_4G25830, ATBur_0_5G19250, ATBur_0_4G31930, At1g29900, P28998, At5g12040, At5g53460, Potri.004G199600, Potri.006G207700, Potri.009G161001, Potri.016G074200, Potri.002G122900, Potri.014G080600, Potri.012G063400, Potri.014G022900, Potri.016G102000, Potri.010G174000, Potri.008G081900, Potri.016G018500, Potri.006G020900, Potri.T059300, Potri.010G100500, Potri.T059200, Potri.008G141100, Potri.004G075300, Potri.004G075200, Potri.012G039000

Subsystem: Alanine, aspartate and glutamate metabolism